One subsystem of Path2Models BMID000000142094, a genome-scale metabolic model of Bacillus subtilis QB928: 18 reactions and 19 genes.
The model assigns no subsystems; reactions are grouped by the KEGG pathway of their KEGG reaction, so a group may be only a fragment of its pathway. Arrows are two-way because the pipeline did not curate directions.

- H2O + heme b + Farnesyl diphosphate <=> diphosphate(3-) + ferroheme o in the intracellular. protoheme IX farnesyltransferase (EC 2.5.1.-), encoded by B657_12080 or B657_14880.
- ferroheme o <=> heme a in the intracellular. R07412, encoded by B657_14870.
- ATP + L-glutamate + tRNA(Glu) <=> diphosphate(3-) + AMP + L-glutamyl-tRNA(Glu) in the intracellular. L-glutamate:tRNA(Glu) ligase (AMP-forming) (EC 6.1.1.17, 6.1.1.24), encoded by B657_00920.
- H(+) + NADPH + L-glutamyl-tRNA(Glu) <=> (S)-4-amino-5-oxopentanoic acid zwitterion + NADP(+) + tRNA(Glu) in the intracellular. L-glutamate-semialdehyde: NADP+ oxidoreductase(L-glutamyl-tRNA(Glu)-forming) (EC 1.2.1.70), encoded by B657_28170.
- 5-aminolevulinate <=> (S)-4-amino-5-oxopentanoic acid zwitterion in the intracellular. (S)-4-Amino-5-oxopentanoate 4,5-aminomutase (EC 5.4.3.8), encoded by B657_08710 or B657_28120.
- 2 H(+) + heme b <=> Fe(2+) + Protoporphyrin in the intracellular. protoheme ferro-lyase (protoporphyrin-forming) (EC 4.99.1.1), encoded by B657_10130.
- H(+) + 2 H(+) + siroheme <=> Fe(2+) + sirohydrochlorin in the intracellular. S-Adenosyl-L-methionine:uroporphyrin-III C-methyltransferase (EC 4.99.1.4), encoded by B657_15620 or B657_15630.
- H(+) + NADH(2-) + sirohydrochlorin <=> NAD(+) + dihydrosirohydrochlorin in the intracellular. S-Adenosyl-L-methionine:uroporphyrin-III C-methyltransferase (EC 1.3.1.76, 2.1.1.107), encoded by B657_15630.
- H(+) + 2 S-adenosyl-L-homocysteine + dihydrosirohydrochlorin <=> 2 S-adenosyl-L-methionine + uroporphyrinogen III(8-) in the intracellular. S-adenosyl-L-methionine:uroporphyrin-III C-methyltransferase (EC 2.1.1.107), encoded by B657_03280 or B657_15610.
- 2 CO(2) + 2 5'-deoxyadenosine + protoporphyrinogen(2-) + 2 L-methionine zwitterion <=> 2 S-adenosyl-L-methionine + coproporphyrinogen III(4-) in the intracellular. coproporphyrinogen-III:S-adenosyl-L-methionine oxidoreductase(decarboxylating) (EC 1.3.99.22), encoded by B657_09840.
- 4 H(+) + uroporphyrinogen III(8-) <=> 4 CO(2) + coproporphyrinogen III(4-) in the intracellular. Uroporphyrinogen-III carboxy-lyase (EC 4.1.1.37), encoded by B657_10120.
- 4 H(+) + uroporphyrinogen I <=> 4 CO(2) + coproporphyrinogen I in the intracellular. Uroporphyrinogen I carboxy-lyase (EC 4.1.1.37), encoded by B657_10120.
- 2 H(+) + dioxygen + coproporphyrinogen III(4-) <=> 2 CO(2) + 2 H2O + protoporphyrinogen(2-) in the intracellular. Coproporphyrinogen:oxygen oxidoreductase(decarboxylating) (EC 1.3.3.3), encoded by B657_09840.
- 3 hydrogen peroxide + Protoporphyrin <=> protoporphyrinogen(2-) + 3 dioxygen in the intracellular. protoporphyrinogen-IX:oxygen oxidoreductase (EC 1.3.3.4), encoded by B657_10140.
- Protoporphyrin + 3 Menaquinol <=> protoporphyrinogen(2-) + 3 Menaquinone in the intracellular. protoporphyrinogen IX:menaquinone oxidoreductase (EC 1.3.5.3), encoded by B657_10140.
- H2O + uroporphyrinogen III(8-) <=> preuroporphyrinogen(8-) in the intracellular. Hydroxymethylbilane hydro-lyase(cyclizing) (EC 4.2.1.75), encoded by B657_03280 or B657_12230 or B657_28140.
- H2O + 4 porphobilinogen(1-) <=> 4 NH4(+) + preuroporphyrinogen(8-) in the intracellular. porphobilinogen:(4-[2-carboxyethyl]-3-[carboxymethyl]pyrrol-2-yl)methyltransferase (hydrolysing) (EC 2.5.1.61, 4.2.1.24, 4.3.1.8), encoded by B657_28150.
- H(+) + 2 H2O + porphobilinogen(1-) <=> 2 5-aminolevulinate in the intracellular. 5-aminolevulinate hydro-lyase (adding 5-aminolevulinate and cyclizing; porphobilinogen-forming) (EC 4.2.1.24), encoded by B657_28130.

Genes: B657_09840, B657_12080, B657_14880, B657_10130, B657_10140, B657_10120, B657_03280, B657_12230, B657_28140, B657_15610, B657_28150, B657_28130, B657_08710, B657_28120, B657_28170, B657_15620, B657_15630, B657_14870, B657_00920

Subsystem: Porphyrin and chlorophyll metabolism